One subsystem of AGORA2 Streptococcus agalactiae FSL S3 062, a genome-scale metabolic model of Streptococcus agalactiae FSL S3 062, version 2.01: 3 reactions and 6 genes.

- 3,4-Dihydroxymandelaldehyde + H+ + NADH <-> 3,4-Dihydroxyphenylethyleneglycol + NAD+ in the cytosol. 3, 4-Dihydroxyphenylethyleneglycol:NAD+ Oxidoreductase (EC 1.1.1.1), encoded by WP_001200715.1.
- ATP + H+ + Protein tyrosine <-> Protein Tyrosine Phosphate + ADP in the cytosol. ATP:[protein]-L-tyrosine O-phosphotransferase (receptor-type), encoded by WP_017771122.1 or WP_000620982.1 or WP_017771063.1.
- 2-Oxoglutarate + L-tyrosine <-> 3-(4-hydroxyphenyl)pyruvate + L-glutamate in the cytosol. Tyrosine Transaminase (EC 2.6.1.1, 2.6.1.5, 2.6.1.57, 2.6.1.9), encoded by SAG0011_RS0101700 or WP_000221828.1.

Genes: WP_001200715.1, WP_017771122.1, WP_000620982.1, WP_017771063.1, SAG0011_RS0101700, WP_000221828.1

Subsystem: Tyrosine metabolism